noduleModel (diCenzo-Lab/011_2023_Soybean_FBA): bja00360
Organism: an organism or community that the file does not name
16 reactions and 31 genes.
The model file names no subsystems; reactions are grouped by the subsystem or pathway that their identifiers have in BiGG, VMH, KEGG or MetaCyc, so a group may be only a fragment of its pathway.

1. Bacteroid_PHEOOR
   Bacteroid_o2 + Bacteroid_phe__L => Bacteroid_co2 + Bacteroid_h2o + Bacteroid_pad  (cytosol)
   Genes: Bacteroid_blr0778

2. Bacteroid_DAAD
   Bacteroid_acceptor + Bacteroid_h2o + Bacteroid_phe__D => Bacteroid_donorh2 + Bacteroid_nh3 + Bacteroid_phpyr  (cytosol)
   Genes: Bacteroid_bll4301 or Bacteroid_bll6812 or Bacteroid_blr2222

3. Bacteroid_PHETA2
   Bacteroid_akg + Bacteroid_phe__D <=> Bacteroid_glu__D + Bacteroid_phpyr  (cytosol)
   Genes: Bacteroid_bll7596

4. Bacteroid_ECOAHt2
   Bacteroid_23dhacoa + Bacteroid_h2o => Bacteroid_3hadpcoa  (cytosol)
   Genes: Bacteroid_bll3036 or Bacteroid_blr3445 or Bacteroid_blr3956 or Bacteroid_blr7268

5. Bacteroid_HADPCOADH3
   Bacteroid_3hadpcoa + Bacteroid_nad => Bacteroid_h + Bacteroid_nadh + Bacteroid_oxadpcoa  (cytosol)
   Genes: Bacteroid_bll6223 or Bacteroid_blr1379 or Bacteroid_blr6087

6. Bacteroid_EDACI
   Bacteroid_2edaccoa <=> Bacteroid_2oxpaccoa + 4 Bacteroid_h  (cytosol)
   Genes: Bacteroid_bll0143 or Bacteroid_blr2230 or Bacteroid_blr2943

7. Bacteroid_OYCH
   Bacteroid_2oxpaccoa + Bacteroid_h2o => Bacteroid_3oxdhscoasa  (cytosol)

8. Bacteroid_ODCSOR
   Bacteroid_3oxdhscoasa + Bacteroid_h2o + Bacteroid_nadp => Bacteroid_3oxdhscoa + 2 Bacteroid_h + Bacteroid_nadph  (cytosol)

9. Bacteroid_DACADHT
   Bacteroid_3oxdhscoa + Bacteroid_coa => Bacteroid_23dhacoa + Bacteroid_accoa  (cytosol)
   Genes: Bacteroid_bll0143 or Bacteroid_blr2230 or Bacteroid_blr2943

10. Bacteroid_PACCOAE
   5 Bacteroid_h + Bacteroid_nadph + Bacteroid_o2 + Bacteroid_phaccoa => Bacteroid_2edaccoa + Bacteroid_h2o + Bacteroid_nadp  (cytosol)
   Genes: Bacteroid_blr2891 and Bacteroid_blr2893 and Bacteroid_blr2894 and Bacteroid_blr2895 and Bacteroid_bsr2892

11. Bacteroid_PADAH
   Bacteroid_h2o + Bacteroid_pad => Bacteroid_nh3 + Bacteroid_pac  (cytosol)
   Genes: Bacteroid_bll0198 or Bacteroid_bll0246 or Bacteroid_bll2914 or Bacteroid_bll3874 or Bacteroid_bll5806 or Bacteroid_bll6733 or Bacteroid_blr0973 or Bacteroid_blr7896

12. Bacteroid_PAC3HO
   Bacteroid_pac => Bacteroid_3hoxpac  (cytosol)

13. Bacteroid_PAC4HO
   Bacteroid_pac => Bacteroid_4hphac  (cytosol)

14. Bacteroid_PACCOAL
   Bacteroid_atp + Bacteroid_coa + Bacteroid_pac => Bacteroid_amp + Bacteroid_phaccoa + Bacteroid_ppi  (cytosol)
   Genes: Bacteroid_blr2897 or Bacteroid_blr5969

15. Bacteroid_PHACTE
   Bacteroid_h2o + Bacteroid_phaccoa => Bacteroid_coa + Bacteroid_h + Bacteroid_pac  (cytosol)
   Genes: Bacteroid_blr2896

16. Bacteroid_3OXACOA
   Bacteroid_coa + Bacteroid_oxadpcoa => Bacteroid_accoa + Bacteroid_succoa  (cytosol)

Genes: Bacteroid_bll4301, Bacteroid_bll6812, Bacteroid_blr2222, Bacteroid_bll0143, Bacteroid_blr2230, Bacteroid_blr2943, Bacteroid_bll3036, Bacteroid_blr3445, Bacteroid_blr3956, Bacteroid_blr7268, Bacteroid_bll6223, Bacteroid_blr1379, Bacteroid_blr6087, Bacteroid_blr2891, Bacteroid_blr2893, Bacteroid_blr2894, Bacteroid_blr2895, Bacteroid_bsr2892, Bacteroid_blr2897, Bacteroid_blr5969, Bacteroid_bll0198, Bacteroid_bll0246, Bacteroid_bll2914, Bacteroid_bll3874, Bacteroid_bll5806, Bacteroid_bll6733, Bacteroid_blr0973, Bacteroid_blr7896, Bacteroid_blr2896, Bacteroid_blr0778, Bacteroid_bll7596